Glyoxylate and dicarboxylate metabolism in Clostridia bacterium UC5.1-1D10
Subsystem of 1697787.0 (lanl/friendlyNets), a genome-scale metabolic model of Clostridia bacterium UC5.1-1D10. It holds 6 reactions and 5 genes.
The model file names no subsystems; reactions are grouped by the subsystem or pathway that their identifiers have in BiGG, VMH, KEGG or MetaCyc, so a group may be only a fragment of its pathway.

- Tartrate -> H2O + Oxaloacetate in the cytosol. (R,R)-tartrate hydro-lyase (oxaloacetate-forming) (EC 4.2.1.32), encoded by MCX7922319.1 or MCX7922318.1.
- NAD + Formate -> NADH + CO2 in the cytosol. Formate:NAD+ oxidoreductase (EC 1.17.1.9, 1.2.1.2), encoded by MCX7922419.1.
- 2-Phosphoglycolate + H2O -> Phosphate + Glycolate in the cytosol. 2-Phosphoglycolate phosphohydrolase (EC 3.1.3.18), encoded by MCX7921479.1.
- Glycolate + NADP <-> Glyoxalate + NADPH + H+ in the cytosol. Glycolate:NADP+ oxidoreductase (EC 1.1.1.26, 1.1.1.79), encoded by MCX7920481.1 or MCX7920481.1.
- NAD + Glycolate <-> NADH + Glyoxalate + H+ in the cytosol. Glycolate:NAD+ oxidoreductase (EC 1.1.1.26, 1.1.1.29, 1.1.99.14), encoded by MCX7920481.1.
- Succinate + Glyoxalate -> Isocitrate in the cytosol. isocitrate glyoxylate-lyase (succinate-forming) (EC 4.1.3.1), no gene assigned.

Genes: MCX7922319.1, MCX7922318.1, MCX7920481.1, MCX7922419.1, MCX7921479.1